Pathway: Biosynthesis of secondary metabolites - Truepera radiovictrix (part 1 of 2)
KEGG pathway tra01110
Organism: Truepera radiovictrix (Prokaryotes > Bacteria > Deinococcota > Truepera)
The steps and any description are KEGG's general ones. This genome's genes are matched to them by orthology.
Class: Pathway map

[Heme biosynthesis, plants and bacteria, glutamate => heme (module M00121, complete in this genome)]
1) L-Glutamate <=> L-Glutamyl-tRNA(Glu). tRNA(Glu) + L-Glutamate + ATP <=> L-Glutamyl-tRNA(Glu) + Diphosphate + AMP (R05578, EC 6.1.1.17). Catalysed by glutamyl-tRNA synthetase: Trad_1283, Trad_1999.
2) L-Glutamyl-tRNA(Glu) <=> (S)-4-Amino-5-oxopentanoate. L-Glutamyl-tRNA(Glu) + NADPH + H+ <=> (S)-4-Amino-5-oxopentanoate + tRNA(Glu) + NADP+ (R04109, EC 1.2.1.70). Catalysed by glutamyl-tRNA reductase: Trad_0228.
3) (S)-4-Amino-5-oxopentanoate <=> 5-Aminolevulinate. 5-Aminolevulinate <=> (S)-4-Amino-5-oxopentanoate (R02272, EC 5.4.3.8). Catalysed by glutamate-1-semialdehyde 2,1-aminomutase: Trad_1191.
4) 5-Aminolevulinate <=> Porphobilinogen. 2 5-Aminolevulinate <=> Porphobilinogen + 2 H2O (R00036, EC 4.2.1.24). Catalysed by porphobilinogen synthase: Trad_0225.
5) Porphobilinogen <=> Hydroxymethylbilane. 4 Porphobilinogen + H2O <=> Hydroxymethylbilane + 4 Ammonia (R00084, EC 2.5.1.61). Catalysed by hydroxymethylbilane synthase: Trad_0227, Trad_0335.
6) Hydroxymethylbilane <=> Uroporphyrinogen III. Hydroxymethylbilane <=> Uroporphyrinogen III + H2O (R03165, EC 4.2.1.75). Catalysed by uroporphyrinogen-III synthase: Trad_0226.
7) Uroporphyrinogen III <=> Coproporphyrinogen III. Uroporphyrinogen III <=> Coproporphyrinogen III + 4 CO2 (R03197, EC 4.1.1.37). Catalysed by uroporphyrinogen decarboxylase: Trad_0222.
8) Coproporphyrinogen III <=> Protoporphyrinogen IX. Coproporphyrinogen III + Oxygen <=> Protoporphyrinogen IX + 2 CO2 + 2 H2O (R03220, EC 1.3.3.3). Catalysed by coproporphyrinogen III oxidase: Trad_0221.
9) Protoporphyrinogen IX <=> Protoporphyrin. Protoporphyrinogen IX + 3 Oxygen <=> Protoporphyrin + 3 Hydrogen peroxide (R03222, EC 1.3.3.4). Catalysed by protoporphyrinogen/coproporphyrinogen III oxidase: Trad_0583. Alternatively: Protoporphyrinogen IX + 3 Quinone <=> Protoporphyrin + 3 Hydroquinone (R09489, EC 1.3.5.3). Catalysed by menaquinone-dependent protoporphyrinogen oxidase: Trad_1480, Trad_1634, Trad_1780, Trad_1785, Trad_1798.
10) Protoporphyrin <=> Heme. Protoporphyrin + Fe2+ <=> Heme + 2 H+ (R00310, EC 4.98.1.1). Catalysed by protoporphyrin/coproporphyrin ferrochelatase: Trad_0218.

[Valine/isoleucine biosynthesis, pyruvate => valine / 2-oxobutanoate => isoleucine (module M00019, complete in this genome)]
1) Pyruvate <=> (S)-2-Acetolactate. (S)-2-Acetolactate + CO2 <=> 2 Pyruvate (R00226, EC 2.2.1.6). Catalysed by acetolactate synthase I/II/III large subunit: Trad_0204; acetolactate synthase I/III small subunit: Trad_0205.
2) (S)-2-Acetolactate <=> 3-Hydroxy-3-methyl-2-oxobutanoic acid (R05071, EC 1.1.1.86). Catalysed by ketol-acid reductoisomerase: Trad_0206.
3) 3-Hydroxy-3-methyl-2-oxobutanoic acid <=> (R)-2,3-Dihydroxy-3-methylbutanoate. (R)-2,3-Dihydroxy-3-methylbutanoate + NADP+ <=> 3-Hydroxy-3-methyl-2-oxobutanoic acid + NADPH + H+ (R04440, EC 1.1.1.86). Catalysed by ketol-acid reductoisomerase: Trad_0206.
Alternative to steps 2-3: (S)-2-Acetolactate => (R)-2,3-Dihydroxy-3-methylbutanoate. (R)-2,3-Dihydroxy-3-methylbutanoate + NADP+ <=> (S)-2-Acetolactate + NADPH + H+ (R04439, EC 1.1.1.86). Catalysed by ketol-acid reductoisomerase: Trad_0206.
4) (R)-2,3-Dihydroxy-3-methylbutanoate <=> 3-Methyl-2-oxobutanoic acid. (R)-2,3-Dihydroxy-3-methylbutanoate <=> 3-Methyl-2-oxobutanoic acid + H2O (R04441, EC 4.2.1.9). Catalysed by dihydroxy-acid dehydratase: Trad_0988.
5) 3-Methyl-2-oxobutanoic acid <=> L-Valine. L-Valine + 2-Oxoglutarate <=> 3-Methyl-2-oxobutanoic acid + L-Glutamate (R01214, EC 2.6.1.42). Catalysed by branched-chain amino acid aminotransferase: Trad_0395, Trad_2576.
6) New starting compound: 2-Oxobutanoate <=> (S)-2-Aceto-2-hydroxybutanoate. Pyruvate + 2-Oxobutanoate <=> (S)-2-Aceto-2-hydroxybutanoate + CO2 (R08648, EC 2.2.1.6). Catalysed by acetolactate synthase I/II/III large subunit: Trad_0204; acetolactate synthase I/III small subunit: Trad_0205.
7) (S)-2-Aceto-2-hydroxybutanoate <=> (R)-3-Hydroxy-3-methyl-2-oxopentanoate (R05069, EC 1.1.1.86). Catalysed by ketol-acid reductoisomerase: Trad_0206.
8) (R)-3-Hydroxy-3-methyl-2-oxopentanoate <=> (R)-2,3-Dihydroxy-3-methylpentanoate. (R)-2,3-Dihydroxy-3-methylpentanoate + NADP+ <=> (R)-3-Hydroxy-3-methyl-2-oxopentanoate + NADPH + H+ (R05068, EC 1.1.1.86). Catalysed by ketol-acid reductoisomerase: Trad_0206.
9) (R)-2,3-Dihydroxy-3-methylpentanoate <=> (S)-3-Methyl-2-oxopentanoic acid. (R)-2,3-Dihydroxy-3-methylpentanoate <=> (S)-3-Methyl-2-oxopentanoic acid + H2O (R05070, EC 4.2.1.9). Catalysed by dihydroxy-acid dehydratase: Trad_0988.
10) (S)-3-Methyl-2-oxopentanoic acid <=> L-Isoleucine. L-Isoleucine + 2-Oxoglutarate <=> (S)-3-Methyl-2-oxopentanoic acid + L-Glutamate (R02199, EC 2.6.1.42). Catalysed by branched-chain amino acid aminotransferase: Trad_0395, Trad_2576.

[C5 isoprenoid biosynthesis, non-mevalonate pathway (module M00096, complete in this genome)]
1) D-Glyceraldehyde 3-phosphate + Pyruvate <=> 1-Deoxy-D-xylulose 5-phosphate. Pyruvate + D-Glyceraldehyde 3-phosphate <=> 1-Deoxy-D-xylulose 5-phosphate + CO2 (R05636, EC 2.2.1.7). Catalysed by 1-deoxy-D-xylulose-5-phosphate synthase: Trad_2602.
2) 1-Deoxy-D-xylulose 5-phosphate <=> 2-C-Methyl-D-erythritol 4-phosphate. 2-C-Methyl-D-erythritol 4-phosphate + NADP+ <=> 1-Deoxy-D-xylulose 5-phosphate + NADPH + H+ (R05688, EC 1.1.1.267). Catalysed by 1-deoxy-D-xylulose-5-phosphate reductoisomerase: Trad_0401.
3) 2-C-Methyl-D-erythritol 4-phosphate <=> 4-(Cytidine 5'-diphospho)-2-C-methyl-D-erythritol. 2-C-Methyl-D-erythritol 4-phosphate + CTP <=> 4-(Cytidine 5'-diphospho)-2-C-methyl-D-erythritol + Diphosphate (R05633, EC 2.7.7.60). Catalysed by 2-C-methyl-D-erythritol 4-phosphate cytidylyltransferase: Trad_0983.
4) 4-(Cytidine 5'-diphospho)-2-C-methyl-D-erythritol <=> 2-Phospho-4-(cytidine 5'-diphospho)-2-C-methyl-D-erythritol. 4-(Cytidine 5'-diphospho)-2-C-methyl-D-erythritol + ATP <=> 2-Phospho-4-(cytidine 5'-diphospho)-2-C-methyl-D-erythritol + ADP (R05634, EC 2.7.1.148). Catalysed by 4-diphosphocytidyl-2-C-methyl-D-erythritol kinase: Trad_0984.
5) 2-Phospho-4-(cytidine 5'-diphospho)-2-C-methyl-D-erythritol <=> 2-C-Methyl-D-erythritol 2,4-cyclodiphosphate. 2-Phospho-4-(cytidine 5'-diphospho)-2-C-methyl-D-erythritol <=> 2-C-Methyl-D-erythritol 2,4-cyclodiphosphate + CMP (R05637, EC 4.6.1.12). Catalysed by 2-C-methyl-D-erythritol 2,4-cyclodiphosphate synthase: Trad_0257.
6) 2-C-Methyl-D-erythritol 2,4-cyclodiphosphate <=> 1-Hydroxy-2-methyl-2-butenyl 4-diphosphate. 2-C-Methyl-D-erythritol 2,4-cyclodiphosphate + 2 Reduced ferredoxin <=> 1-Hydroxy-2-methyl-2-butenyl 4-diphosphate + H2O + 2 Oxidized ferredoxin (R08689, EC 1.17.7.1). Catalysed by (E)-4-hydroxy-3-methylbut-2-enyl-diphosphate synthase: Trad_2249. Alternatively: 1-Hydroxy-2-methyl-2-butenyl 4-diphosphate + H2O + Oxidized flavodoxin <=> 2-C-Methyl-D-erythritol 2,4-cyclodiphosphate + Reduced flavodoxin (R10859, EC 1.17.7.3). Catalysed by (E)-4-hydroxy-3-methylbut-2-enyl-diphosphate synthase: Trad_2249.
7) 1-Hydroxy-2-methyl-2-butenyl 4-diphosphate <=> Isopentenyl diphosphate. 1-Hydroxy-2-methyl-2-butenyl 4-diphosphate + 2 Reduced ferredoxin + 2 H+ <=> Isopentenyl diphosphate + 2 Oxidized ferredoxin + H2O (R05884, EC 1.17.7.4). Catalysed by 4-hydroxy-3-methylbut-2-en-1-yl diphosphate reductase: Trad_1220.
8) Isopentenyl diphosphate <=> Dimethylallyl diphosphate (R01123, EC 5.3.3.2). Catalysed by isopentenyl-diphosphate Delta-isomerase: Trad_2168.

[Tryptophan biosynthesis, chorismate => tryptophan (module M00023, complete in this genome)]
1) Chorismate <=> Anthranilate. Chorismate + Ammonia <=> Anthranilate + Pyruvate + H2O (R00985, EC 4.1.3.27). Catalysed by anthranilate synthase component I: Trad_2818; anthranilate synthase component II: Trad_2816. Alternatively: Chorismate + L-Glutamine <=> Anthranilate + Pyruvate + L-Glutamate (R00986, EC 4.1.3.27). Catalysed by anthranilate synthase component I: Trad_2818; anthranilate synthase component II: Trad_2816.
2) Anthranilate <=> N-(5-Phospho-D-ribosyl)anthranilate. N-(5-Phospho-D-ribosyl)anthranilate + Diphosphate <=> Anthranilate + 5-Phospho-alpha-D-ribose 1-diphosphate (R01073, EC 2.4.2.18). Catalysed by anthranilate phosphoribosyltransferase: Trad_2814.
3) N-(5-Phospho-D-ribosyl)anthranilate <=> 1-(2-Carboxyphenylamino)-1-deoxy-D-ribulose 5-phosphate (R03509, EC 5.3.1.24). Catalysed by phosphoribosylanthranilate isomerase: Trad_0030.
4) 1-(2-Carboxyphenylamino)-1-deoxy-D-ribulose 5-phosphate <=> Indoleglycerol phosphate. 1-(2-Carboxyphenylamino)-1-deoxy-D-ribulose 5-phosphate <=> Indoleglycerol phosphate + CO2 + H2O (R03508, EC 4.1.1.48). Catalysed by indole-3-glycerol phosphate synthase: Trad_1002.
5) Indoleglycerol phosphate <=> L-Tryptophan. L-Serine + Indoleglycerol phosphate <=> L-Tryptophan + D-Glyceraldehyde 3-phosphate + H2O (R02722, EC 4.2.1.20). Catalysed by tryptophan synthase alpha chain: Trad_2330; tryptophan synthase beta chain: Trad_2329.

[Glyoxylate cycle (module M00012, complete in this genome)]
1) Acetyl-CoA + Oxaloacetate <=> Citrate. Citrate + CoA <=> Acetyl-CoA + H2O + Oxaloacetate (R00351, EC 2.3.3.5). Catalysed by 2-methylcitrate synthase: Trad_0742.
2) Citrate <=> cis-Aconitate. Citrate <=> cis-Aconitate + H2O (R01325, EC 4.2.1.3). Catalysed by aconitate hydratase A / 2-methylisocitrate dehydratase: Trad_0147.
3) cis-Aconitate <=> Isocitrate. Isocitrate <=> cis-Aconitate + H2O (R01900, EC 4.2.1.3). Catalysed by aconitate hydratase A / 2-methylisocitrate dehydratase: Trad_0147.
4) Isocitrate <=> Glyoxylate. Isocitrate <=> Succinate + Glyoxylate (R00479, EC 4.1.3.1). Catalysed by isocitrate/methylisocitrate lyase: Trad_1541.
5) Acetyl-CoA + Glyoxylate <=> (S)-Malate. (S)-Malate + CoA <=> Acetyl-CoA + H2O + Glyoxylate (R00472, EC 2.3.3.9). Catalysed by malate synthase: Trad_1540.
6) (S)-Malate <=> Oxaloacetate. (S)-Malate + NAD+ <=> Oxaloacetate + NADH + H+ (R00342, EC 1.1.1.37). Catalysed by malate dehydrogenase: Trad_2990.

[Threonine biosynthesis, aspartate => homoserine => threonine (module M00018, complete in this genome)]
1) L-Aspartate <=> 4-Phospho-L-aspartate. ATP + L-Aspartate <=> ADP + 4-Phospho-L-aspartate (R00480, EC 2.7.2.4). Catalysed by aspartate kinase: Trad_0977.
2) 4-Phospho-L-aspartate <=> L-Aspartate 4-semialdehyde. L-Aspartate 4-semialdehyde + Orthophosphate + NADP+ <=> 4-Phospho-L-aspartate + NADPH + H+ (R02291, EC 1.2.1.11). Catalysed by aspartate-semialdehyde dehydrogenase: Trad_0289.
3) L-Aspartate 4-semialdehyde <=> L-Homoserine. L-Homoserine + NAD+ <=> L-Aspartate 4-semialdehyde + NADH + H+ (R01773, EC 1.1.1.3). Catalysed by homoserine dehydrogenase: Trad_2552. Alternatively: L-Homoserine + NADP+ <=> L-Aspartate 4-semialdehyde + NADPH + H+ (R01775, EC 1.1.1.3). Catalysed by homoserine dehydrogenase: Trad_2552.
4) L-Homoserine <=> O-Phospho-L-homoserine. ATP + L-Homoserine <=> ADP + O-Phospho-L-homoserine (R01771, EC 2.7.1.39). Catalysed by homoserine kinase: Trad_2370.
5) O-Phospho-L-homoserine <=> L-Threonine. O-Phospho-L-homoserine + H2O <=> L-Threonine + Orthophosphate (R01466, EC 4.2.3.1). Catalysed by threonine synthase: Trad_2551.

[Lycopene biosynthesis, geranylgeranyl-PP => lycopene (module M00097, complete in this genome)]
1) Geranylgeranyl diphosphate <=> Prephytoene diphosphate. 2 Geranylgeranyl diphosphate <=> Diphosphate + Prephytoene diphosphate (R02065, EC 2.5.1.32). Catalysed by 15-cis-phytoene synthase: Trad_2248.
2) Prephytoene diphosphate <=> 15-cis-Phytoene. Prephytoene diphosphate <=> Diphosphate + 15-cis-Phytoene (R04218, EC 2.5.1.32). Catalysed by 15-cis-phytoene synthase: Trad_2248.
3) 15-cis-Phytoene <=> 15,9'-dicis-Phytofluene. Reaction R09653. No gene is listed for this step.
4) 15,9'-dicis-Phytofluene <=> 9,15,9'-tricis-zeta-Carotene. Reaction R09654. No gene is listed for this step.
5) 9,15,9'-tricis-zeta-Carotene <=> 9,9'-dicis-zeta-Carotene. Reaction R09655. No gene is listed for this step.
6) 9,9'-dicis-zeta-Carotene <=> 7,9,9'-tricis-Neurosporene. Reaction R09656. No gene is listed for this step.
7) 7,9,9'-tricis-Neurosporene <=> 7,9,7',9'-tetracis-Lycopene. Reaction R09658. No gene is listed for this step.
8) 7,9,7',9'-tetracis-Lycopene <=> Lycopene. Reaction R07512. No gene is listed for this step.
9) From the product of step 2: 15-cis-Phytoene <=> all-trans-Phytofluene. 15-cis-Phytoene + Acceptor <=> all-trans-Phytofluene + Reduced acceptor (R09692, EC 1.3.99.28, 1.3.99.29, 1.3.99.31). Catalysed by phytoene desaturase: Trad_2193.
10) all-trans-Phytofluene <=> all-trans-zeta-Carotene. all-trans-Phytofluene + Acceptor <=> all-trans-zeta-Carotene + Reduced acceptor (R04787, EC 1.3.99.28, 1.3.99.29, 1.3.99.31). Catalysed by phytoene desaturase: Trad_2193.
11) all-trans-zeta-Carotene <=> all-trans-Neurosporene. all-trans-zeta-Carotene + Reduced acceptor + Oxygen <=> all-trans-Neurosporene + 2 H2O + Acceptor (R04798, EC 1.3.99.26, 1.3.99.28, 1.3.99.31). Catalysed by phytoene desaturase: Trad_2193.
12) all-trans-Neurosporene <=> Lycopene. all-trans-Neurosporene + Reduced acceptor + Oxygen <=> Lycopene + Acceptor + 2 H2O (R04800, EC 1.3.99.26, 1.3.99.31). Catalysed by phytoene desaturase: Trad_2193.

[Leucine biosynthesis, 2-oxoisovalerate => 2-oxoisocaproate (module M00432, complete in this genome)]
1) 3-Methyl-2-oxobutanoic acid + Acetyl-CoA <=> alpha-Isopropylmalate. alpha-Isopropylmalate + CoA <=> Acetyl-CoA + 3-Methyl-2-oxobutanoic acid + H2O (R01213, EC 2.3.3.13). Catalysed by 2-isopropylmalate synthase: Trad_0207, Trad_0208.
2) alpha-Isopropylmalate <=> (2R,3S)-3-Isopropylmalate. alpha-Isopropylmalate <=> 2-Isopropylmaleate + H2O (R03968, EC 4.2.1.33). Catalysed by 3-isopropylmalate/(R)-2-methylmalate dehydratase large subunit: Trad_2205; 3-isopropylmalate/(R)-2-methylmalate dehydratase small subunit: Trad_2206. Then: (2R,3S)-3-Isopropylmalate <=> 2-Isopropylmaleate + H2O (R04001, EC 4.2.1.33). Catalysed by 3-isopropylmalate/(R)-2-methylmalate dehydratase large subunit: Trad_2205; 3-isopropylmalate/(R)-2-methylmalate dehydratase small subunit: Trad_2206.
3) (2R,3S)-3-Isopropylmalate => 4-Methyl-2-oxopentanoate. (2R,3S)-3-Isopropylmalate + NAD+ <=> (2S)-2-Isopropyl-3-oxosuccinate + NADH + H+ (R04426, EC 1.1.1.85). Catalysed by 3-isopropylmalate dehydrogenase: Trad_2208. Then: 4-Methyl-2-oxopentanoate + CO2 <=> (2S)-2-Isopropyl-3-oxosuccinate (R01652). Non-enzymatic.

[dTDP-L-Rha biosynthesis, Glc-1P => dTDP-L-Rha (module M00793, complete in this genome)]
1) D-Glucose 1-phosphate <=> dTDP-glucose. dTTP + D-Glucose 1-phosphate <=> Diphosphate + dTDP-glucose (R02328, EC 2.7.7.24). Catalysed by glucose-1-phosphate thymidylyltransferase: Trad_2865.
2) dTDP-glucose <=> dTDP-4-oxo-6-deoxy-D-glucose. dTDP-glucose <=> dTDP-4-oxo-6-deoxy-D-glucose + H2O (R06513, EC 4.2.1.46). Catalysed by dTDP-glucose 4,6-dehydratase: Trad_2869.
3) dTDP-4-oxo-6-deoxy-D-glucose <=> dTDP-4-dehydro-beta-L-rhamnose (R06514, EC 5.1.3.13). Catalysed by dTDP-4-dehydrorhamnose 3,5-epimerase: Trad_2868.
4) dTDP-4-dehydro-beta-L-rhamnose <=> dTDP-L-rhamnose. dTDP-L-rhamnose + NADP+ <=> dTDP-4-dehydro-beta-L-rhamnose + NADPH + H+ (R02777, EC 1.1.1.133). Catalysed by dTDP-4-dehydrorhamnose reductase: Trad_2867.

[C10-C20 isoprenoid biosynthesis, bacteria (module M00364, complete in this genome)]
1) Dimethylallyl diphosphate + Isopentenyl diphosphate <=> Geranyl diphosphate. Dimethylallyl diphosphate + Isopentenyl diphosphate <=> Diphosphate + Geranyl diphosphate (R01658, EC 2.5.1.1). Catalysed by geranylgeranyl diphosphate synthase, type II: Trad_1112.
2) Geranyl diphosphate + Isopentenyl diphosphate <=> trans,trans-Farnesyl diphosphate. Geranyl diphosphate + Isopentenyl diphosphate <=> Diphosphate + trans,trans-Farnesyl diphosphate (R02003, EC 2.5.1.10). Catalysed by geranylgeranyl diphosphate synthase, type II: Trad_1112.
3) trans,trans-Farnesyl diphosphate + Isopentenyl diphosphate <=> Geranylgeranyl diphosphate. trans,trans-Farnesyl diphosphate + Isopentenyl diphosphate <=> Diphosphate + Geranylgeranyl diphosphate (R02061, EC 2.5.1.29). Catalysed by geranylgeranyl diphosphate synthase, type II: Trad_1112.

[Cysteine biosynthesis, serine => cysteine (module M00021, complete in this genome)]
1) L-Serine <=> O-Acetyl-L-serine. L-Serine + Acetyl-CoA <=> O-Acetyl-L-serine + CoA (R00586, EC 2.3.1.30). Catalysed by serine O-acetyltransferase: Trad_1868.
2) O-Acetyl-L-serine + Hydrogen sulfide <=> L-Cysteine. O-Acetyl-L-serine + Hydrogen sulfide <=> L-Cysteine + Acetate (R00897, EC 2.5.1.47). Catalysed by cysteine synthase: Trad_2797.

[Histidine biosynthesis, PRPP => histidine (module M00026, partly present)]
1) 5-Phospho-alpha-D-ribose 1-diphosphate <=> 1-(5-Phospho-D-ribosyl)-ATP. 1-(5-Phospho-D-ribosyl)-ATP + Diphosphate <=> ATP + 5-Phospho-alpha-D-ribose 1-diphosphate (R01071, EC 2.4.2.17). Catalysed by ATP phosphoribosyltransferase: Trad_2737; ATP phosphoribosyltransferase regulatory subunit: Trad_2736.
2) 1-(5-Phospho-D-ribosyl)-ATP <=> Phosphoribosyl-AMP. 1-(5-Phospho-D-ribosyl)-ATP + H2O <=> Phosphoribosyl-AMP + Diphosphate (R04035, EC 3.6.1.31). Catalysed by phosphoribosyl-AMP cyclohydrolase / phosphoribosyl-ATP pyrophosphohydrolase: Trad_2596.
3) Phosphoribosyl-AMP <=> 5-(5-Phospho-D-ribosylaminoformimino)-1-(5-phosphoribosyl)-imidazole-4-carboxamide. Phosphoribosyl-AMP + H2O <=> 5-(5-Phospho-D-ribosylaminoformimino)-1-(5-phosphoribosyl)-imidazole-4-carboxamide (R04037, EC 3.5.4.19). Catalysed by phosphoribosyl-AMP cyclohydrolase / phosphoribosyl-ATP pyrophosphohydrolase: Trad_2596.
4) 5-(5-Phospho-D-ribosylaminoformimino)-1-(5-phosphoribosyl)-imidazole-4-carboxamide <=> N-(5'-Phospho-D-1'-ribulosylformimino)-5-amino-1-(5''-phospho-D-ribosyl)-4-imidazolecarboxamide. Reaction R04640. No gene is listed for this step.
5) N-(5'-Phospho-D-1'-ribulosylformimino)-5-amino-1-(5''-phospho-D-ribosyl)-4-imidazolecarboxamide <=> D-erythro-1-(Imidazol-4-yl)glycerol 3-phosphate. N-(5'-Phospho-D-1'-ribulosylformimino)-5-amino-1-(5''-phospho-D-ribosyl)-4-imidazolecarboxamide + L-Glutamine <=> D-erythro-1-(Imidazol-4-yl)glycerol 3-phosphate + 1-(5'-Phosphoribosyl)-5-amino-4-imidazolecarboxamide + L-Glutamate (R04558, EC 4.3.2.10). Catalysed by imidazole glycerol-phosphate synthase subunit HisF: Trad_0083; imidazole glycerol-phosphate synthase subunit HisH: Trad_0437.
6) D-erythro-1-(Imidazol-4-yl)glycerol 3-phosphate <=> 3-(Imidazol-4-yl)-2-oxopropyl phosphate. D-erythro-1-(Imidazol-4-yl)glycerol 3-phosphate <=> 3-(Imidazol-4-yl)-2-oxopropyl phosphate + H2O (R03457, EC 4.2.1.19). Catalysed by imidazoleglycerol-phosphate dehydratase: Trad_0438.
7) 3-(Imidazol-4-yl)-2-oxopropyl phosphate <=> L-Histidinol phosphate. L-Histidinol phosphate + 2-Oxoglutarate <=> 3-(Imidazol-4-yl)-2-oxopropyl phosphate + L-Glutamate (R03243, EC 2.6.1.9). Catalysed by histidinol-phosphate aminotransferase: Trad_0378, Trad_0439.
8) L-Histidinol phosphate <=> L-Histidinol. L-Histidinol phosphate + H2O <=> L-Histidinol + Orthophosphate (R03013, EC 3.1.3.15). Catalysed by histidinol-phosphatase: Trad_2259.
9) L-Histidinol <=> L-Histidinal. L-Histidinol + NAD+ <=> L-Histidinal + NADH + H+ (R03012, EC 1.1.1.23). Catalysed by histidinol dehydrogenase: Trad_1355.
10) L-Histidinal <=> L-Histidine. L-Histidinal + H2O + NAD+ <=> L-Histidine + NADH + H+ (R01163, EC 1.1.1.23). Catalysed by histidinol dehydrogenase: Trad_1355.

[Riboflavin biosynthesis, plants and bacteria, GTP => riboflavin/FMN/FAD (module M00125, partly present)]
1) GTP <=> 2,5-Diamino-6-(5-phospho-D-ribosylamino)pyrimidin-4(3H)-one. GTP + 4 H2O <=> Formate + 2,5-Diamino-6-(5-phospho-D-ribosylamino)pyrimidin-4(3H)-one + 2 Orthophosphate (R00425, EC 3.5.4.25). Catalysed by 3,4-dihydroxy 2-butanone 4-phosphate synthase / GTP cyclohydrolase II: Trad_0268.
2) 2,5-Diamino-6-(5-phospho-D-ribosylamino)pyrimidin-4(3H)-one <=> 5-Amino-6-(5'-phosphoribosylamino)uracil. 2,5-Diamino-6-(5-phospho-D-ribosylamino)pyrimidin-4(3H)-one + H2O <=> 5-Amino-6-(5'-phosphoribosylamino)uracil + Ammonia (R03459, EC 3.5.4.26). Catalysed by diaminohydroxyphosphoribosylaminopyrimidine deaminase / 5-amino-6-(5-phosphoribosylamino)uracil reductase: Trad_0270.
3) 5-Amino-6-(5'-phosphoribosylamino)uracil <=> 5-Amino-6-(5'-phospho-D-ribitylamino)uracil. 5-Amino-6-(5'-phospho-D-ribitylamino)uracil + NADP+ <=> 5-Amino-6-(5'-phosphoribosylamino)uracil + NADPH + H+ (R03458, EC 1.1.1.193). Catalysed by diaminohydroxyphosphoribosylaminopyrimidine deaminase / 5-amino-6-(5-phosphoribosylamino)uracil reductase: Trad_0270.
4) 5-Amino-6-(5'-phospho-D-ribitylamino)uracil <=> 5-Amino-6-(1-D-ribitylamino)uracil. Reaction R07280. No gene is listed for this step.
5) New starting compound: D-Ribulose 5-phosphate <=> L-3,4-Dihydroxybutan-2-one 4-phosphate. D-Ribulose 5-phosphate <=> L-3,4-Dihydroxybutan-2-one 4-phosphate + Formate (R07281, EC 4.1.99.12). Catalysed by 3,4-dihydroxy 2-butanone 4-phosphate synthase / GTP cyclohydrolase II: Trad_0268.
6) 5-Amino-6-(1-D-ribitylamino)uracil + L-3,4-Dihydroxybutan-2-one 4-phosphate <=> 6,7-Dimethyl-8-(D-ribityl)lumazine. 5-Amino-6-(1-D-ribitylamino)uracil + L-3,4-Dihydroxybutan-2-one 4-phosphate <=> 6,7-Dimethyl-8-(D-ribityl)lumazine + 2 H2O + Orthophosphate (R04457, EC 2.5.1.78). Catalysed by 6,7-dimethyl-8-ribityllumazine synthase: Trad_2573.
7) 6,7-Dimethyl-8-(D-ribityl)lumazine <=> Riboflavin. 2 6,7-Dimethyl-8-(D-ribityl)lumazine <=> Riboflavin + 5-Amino-6-(1-D-ribitylamino)uracil (R00066, EC 2.5.1.9). Catalysed by riboflavin synthase: Trad_0269.
8) Riboflavin <=> FMN. ATP + Riboflavin <=> ADP + FMN (R00549, EC 2.7.1.26). Catalysed by riboflavin kinase / FMN adenylyltransferase: Trad_1613.
9) FMN <=> FAD. ATP + FMN <=> Diphosphate + FAD (R00161, EC 2.7.7.2). Catalysed by riboflavin kinase / FMN adenylyltransferase: Trad_1613.

[Shikimate pathway, phosphoenolpyruvate + erythrose-4P => chorismate (module M00022, partly present)]
1) Phosphoenolpyruvate + D-Erythrose 4-phosphate <=> 2-Dehydro-3-deoxy-D-arabino-heptonate 7-phosphate. Phosphoenolpyruvate + D-Erythrose 4-phosphate + H2O <=> 2-Dehydro-3-deoxy-D-arabino-heptonate 7-phosphate + Orthophosphate (R01826, EC 2.5.1.54). Catalysed by 3-deoxy-7-phosphoheptulonate synthase: Trad_0809; 3-deoxy-7-phosphoheptulonate synthase / chorismate mutase: Trad_1938.
2) 2-Dehydro-3-deoxy-D-arabino-heptonate 7-phosphate <=> 3-Dehydroquinate. 2-Dehydro-3-deoxy-D-arabino-heptonate 7-phosphate <=> 3-Dehydroquinate + Orthophosphate (R03083, EC 4.2.3.4). Catalysed by 3-dehydroquinate synthase: Trad_1327, Trad_1873.
3) 3-Dehydroquinate <=> 3-Dehydroshikimate. 3-Dehydroquinate <=> 3-Dehydroshikimate + H2O (R03084, EC 4.2.1.10). Catalysed by 3-dehydroquinate dehydratase II: Trad_1326.
4) 3-Dehydroshikimate <=> Shikimate. Reaction R02413. No gene is listed for this step.
5) Shikimate <=> Shikimate 3-phosphate. ATP + Shikimate <=> ADP + Shikimate 3-phosphate (R02412, EC 2.7.1.71). Catalysed by shikimate kinase: Trad_1328.
6) Shikimate 3-phosphate <=> 5-O-(1-Carboxyvinyl)-3-phosphoshikimate. Phosphoenolpyruvate + Shikimate 3-phosphate <=> Orthophosphate + 5-O-(1-Carboxyvinyl)-3-phosphoshikimate (R03460, EC 2.5.1.19). Catalysed by 3-phosphoshikimate 1-carboxyvinyltransferase: Trad_0783.
7) 5-O-(1-Carboxyvinyl)-3-phosphoshikimate <=> Chorismate. 5-O-(1-Carboxyvinyl)-3-phosphoshikimate <=> Chorismate + Orthophosphate (R01714, EC 4.2.3.5). Catalysed by chorismate synthase: Trad_1329.

[Trehalose biosynthesis, D-glucose-1P => trehalose (module M00565, partly present)]
1) D-Glucose 1-phosphate <=> ADP-glucose. ATP + D-Glucose 1-phosphate <=> Diphosphate + ADP-glucose (R00948, EC 2.7.7.27). Catalysed by glucose-1-phosphate adenylyltransferase: Trad_2194, Trad_2732.
2) ADP-glucose <=> Amylose. Reaction R02421. No gene is listed for this step.
3) Amylose <=> Starch (R02110, EC 2.4.1.18). Catalysed by 1,4-alpha-glucan branching enzyme: Trad_2687.
4) Starch <=> Maltodextrin. Starch + n H2O <=> (n+1) Maltodextrin (R11261, EC 3.2.1.68). Catalysed by isoamylase: Trad_2060.
5) Maltodextrin <=> 1-alpha-D-[(1->4)-alpha-D-Glucosyl](n-1)-alpha-D-glucopyranoside (R01824, EC 5.4.99.15). Catalysed by (1->4)-alpha-D-glucan 1-alpha-D-glucosylmutase: Trad_2079.
6) 1-alpha-D-[(1->4)-alpha-D-Glucosyl](n-1)-alpha-D-glucopyranoside <=> alpha,alpha-Trehalose. 1-alpha-D-[(1->4)-alpha-D-Glucosyl](n-1)-alpha-D-glucopyranoside + H2O <=> alpha,alpha-Trehalose + Maltodextrin (R11256, EC 3.2.1.141). Catalysed by maltooligosyltrehalose trehalohydrolase: Trad_2078.

[Ornithine-ammonia cycle (module M00978, partly present)]
1) Ammonia <=> L-Glutamine. ATP + L-Glutamate + Ammonia <=> ADP + Orthophosphate + L-Glutamine (R00253, EC 6.3.1.2). Catalysed by glutamine synthetase: Trad_0970.
2) L-Glutamine <=> Carbamoyl phosphate. 2 ATP + L-Glutamine + HCO3- + H2O <=> 2 ADP + Orthophosphate + L-Glutamate + Carbamoyl phosphate (R00575, EC 6.3.5.5). Catalysed by carbamoyl-phosphate synthase large subunit: Trad_0103, Trad_0485, Trad_2432; carbamoyl-phosphate synthase small subunit: Trad_1265.
3) Carbamoyl phosphate <=> L-Citrulline. Carbamoyl phosphate + L-Ornithine <=> Orthophosphate + L-Citrulline (R01398, EC 2.1.3.3). Catalysed by ornithine carbamoyltransferase: Trad_0064.
4) L-Citrulline <=> N-(L-Arginino)succinate. ATP + L-Citrulline + L-Aspartate <=> AMP + Diphosphate + N-(L-Arginino)succinate (R01954, EC 6.3.4.5). Catalysed by argininosuccinate synthase: Trad_1752.
5) N-(L-Arginino)succinate <=> L-Arginine. N-(L-Arginino)succinate <=> Fumarate + L-Arginine (R01086, EC 4.3.2.1). Catalysed by argininosuccinate lyase: Trad_1756.
6) L-Arginine <=> CO2 + Ammonia. Reaction R13308. No gene is listed for this step.

[Lysine biosynthesis, DAP aminotransferase pathway, aspartate => lysine (module M00527, partly present)]
1) L-Aspartate <=> 4-Phospho-L-aspartate. Reaction R00480 (Trad_0977), as in step 1 of module M00018.
2) 4-Phospho-L-aspartate <=> L-Aspartate 4-semialdehyde. Reaction R02291 (Trad_0289), as in step 2 of module M00018.
3) L-Aspartate 4-semialdehyde <=> (2S,4S)-4-Hydroxy-2,3,4,5-tetrahydrodipicolinate. L-Aspartate 4-semialdehyde + Pyruvate <=> (2S,4S)-4-Hydroxy-2,3,4,5-tetrahydrodipicolinate + H2O (R10147, EC 4.3.3.7). Catalysed by 4-hydroxy-tetrahydrodipicolinate synthase: Trad_1893.
4) (2S,4S)-4-Hydroxy-2,3,4,5-tetrahydrodipicolinate <=> 2,3,4,5-Tetrahydrodipicolinate. Reaction R04198 or R04199. No gene is listed for this step.
5) 2,3,4,5-Tetrahydrodipicolinate <=> LL-2,6-Diaminoheptanedioate. Reaction R07613. No gene is listed for this step.
6) LL-2,6-Diaminoheptanedioate <=> meso-2,6-Diaminoheptanedioate. Reaction R02735. No gene is listed for this step.
7) meso-2,6-Diaminoheptanedioate <=> L-Lysine. meso-2,6-Diaminoheptanedioate <=> L-Lysine + CO2 (R00451, EC 4.1.1.20). Catalysed by diaminopimelate decarboxylase: Trad_0134.

[Phenylalanine biosynthesis, chorismate => phenylpyruvate => phenylalanine (module M00024, partly present)]
1) Chorismate <=> Prephenate (R01715, EC 5.4.99.5). Catalysed by chorismate mutase: Trad_1724; 3-deoxy-7-phosphoheptulonate synthase / chorismate mutase: Trad_1938.
2) Prephenate <=> Phenylpyruvate. Prephenate <=> Phenylpyruvate + H2O + CO2 (R01373, EC 4.2.1.51). Catalysed by prephenate dehydratase: Trad_0488.
3) Phenylpyruvate <=> L-Phenylalanine. L-Phenylalanine + 2-Oxoglutarate <=> Phenylpyruvate + L-Glutamate (R00694, EC 2.6.1.1, 2.6.1.9). Catalysed by aspartate aminotransferase: Trad_2971; histidinol-phosphate aminotransferase: Trad_0378, Trad_0439.

[Further reactions]
3-Oxo-OPC8-CoA <=> OPC6-CoA. OPC6-CoA + Acetyl-CoA <=> CoA + 3-Oxo-OPC8-CoA (R07891, EC 2.3.1.16). Catalysed by acetyl-CoA acyltransferase: Trad_2739, Trad_2771.
3-Oxo-OPC6-CoA <=> OPC4-CoA. OPC4-CoA + Acetyl-CoA <=> CoA + 3-Oxo-OPC6-CoA (R07895, EC 2.3.1.16). Catalysed by acetyl-CoA acyltransferase: Trad_2739, Trad_2771.
3-Oxo-OPC4-CoA <=> (+)-7-Isojasmonic acid CoA. (+)-7-Isojasmonic acid CoA + Acetyl-CoA <=> CoA + 3-Oxo-OPC4-CoA (R07899, EC 2.3.1.16). Catalysed by acetyl-CoA acyltransferase: Trad_2739, Trad_2771.
Acetyl-CoA <=> Acetoacetyl-CoA. 2 Acetyl-CoA <=> CoA + Acetoacetyl-CoA (R00238, EC 2.3.1.16, 2.3.1.9). Catalysed by acetyl-CoA C-acetyltransferase: Trad_1984; acetyl-CoA acyltransferase: Trad_2739, Trad_2771.
trans-Anhydromevalonate 5-phosphate <=> Isopentenyl phosphate. trans-Anhydromevalonate 5-phosphate <=> Isopentenyl phosphate + CO2 (R12895, EC 4.1.1.126). Catalysed by flavin prenyltransferase: Trad_0982.
(5S,6S)-6-Amino-5-hydroxycyclohexa-1,3-diene-1-carboxylate <=> (1R,6S)-6-Amino-5-oxocyclohex-2-ene-1-carboxylate (R09707, EC 5.3.3.17). Catalysed by trans-2,3-dihydro-3-hydroxyanthranilate isomerase: Trad_1434.
(1R,6R)-6-Hydroxy-2-succinylcyclohexa-2,4-diene-1-carboxylate <=> 2-Succinylbenzoate. 2-Succinylbenzoate + H2O <=> (1R,6R)-6-Hydroxy-2-succinylcyclohexa-2,4-diene-1-carboxylate (R04031, EC 4.2.1.113). Catalysed by o-succinylbenzoate synthase: Trad_2646.
1,4-Dihydroxy-2-naphthoyl-CoA <=> 1,4-Dihydroxy-2-naphthoate. 1,4-Dihydroxy-2-naphthoyl-CoA + H2O <=> 1,4-Dihydroxy-2-naphthoate + CoA (R07262, EC 3.1.2.28). Catalysed by 1,4-dihydroxy-2-naphthoyl-CoA hydrolase: Trad_1930.
Glycolate + Oxygen <=> Glyoxylate + Hydrogen peroxide (R00475, EC 1.1.3.15). Catalysed by glycolate dehydrogenase FAD-linked subunit: Trad_1568; glycolate dehydrogenase FAD-binding subunit: Trad_1569; glycolate dehydrogenase iron-sulfur subunit: Trad_1570.
Glyoxylate + L-Glutamate <=> 2-Oxoglutarate + Glycine. Glycine + 2-Oxoglutarate <=> Glyoxylate + L-Glutamate (R00372, EC 2.6.1.44, 2.6.1.-). Catalysed by alanine-glyoxylate transaminase / (R)-3-amino-2-methylpropionate-pyruvate transaminase: Trad_1960; alanine-glyoxylate transaminase / serine-glyoxylate transaminase / serine-pyruvate transaminase: Trad_1349; 2-aminoadipate transaminase: Trad_1414.
Glycine <=> L-Serine. 5,10-Methylenetetrahydrofolate + Glycine + H2O <=> Tetrahydrofolate + L-Serine (R00945, EC 2.1.2.1). Catalysed by glycine hydroxymethyltransferase: Trad_0130.
L-Serine + Glyoxylate <=> Hydroxypyruvate + Glycine (R00588, EC 2.6.1.45). Catalysed by alanine-glyoxylate transaminase / serine-glyoxylate transaminase / serine-pyruvate transaminase: Trad_1349.
Glycine <=> Ammonia. Glycine + Tetrahydrofolate + NAD+ <=> 5,10-Methylenetetrahydrofolate + Ammonia + CO2 + NADH + H+ (R01221, EC 1.4.1.27). Catalysed by glycine cleavage system P protein (glycine dehydrogenase) subunit 1: Trad_1079; glycine cleavage system P protein (glycine dehydrogenase) subunit 2: Trad_1078; dihydrolipoyl dehydrogenase: Trad_0899, Trad_2118; glycine cleavage system T protein (aminomethyltransferase): Trad_1081; glycine cleavage system H protein: Trad_1080.
Demethylmenaquinol <=> Menaquinol. Demethylmenaquinol + S-Adenosyl-L-methionine <=> Menaquinol + S-Adenosyl-L-homocysteine (R09736, EC 2.1.1.163). Catalysed by demethylmenaquinone methyltransferase / 2-methoxy-6-polyprenyl-1,4-benzoquinol methylase: Trad_1207.
4-Hydroxybenzoate + all-trans-Polyprenyl diphosphate <=> 4-Hydroxy-3-polyprenylbenzoate. all-trans-Polyprenyl diphosphate + 4-Hydroxybenzoate <=> 4-Hydroxy-3-polyprenylbenzoate + Diphosphate (R05000, EC 2.5.1.39). Catalysed by 4-hydroxybenzoate polyprenyltransferase: Trad_2224.
4-Hydroxy-3-polyprenylbenzoate <=> 2-Polyprenylphenol. 2-Polyprenylphenol + CO2 <=> 4-Hydroxy-3-polyprenylbenzoate (R04985, EC 4.1.1.98). Catalysed by 4-hydroxy-3-polyprenylbenzoate decarboxylase: Trad_0863; flavin prenyltransferase: Trad_0982.
2-Methoxy-6-all-trans-polyprenyl-1,4-benzoquinol <=> 5-Methoxy-2-methyl-3-(all-trans-polyprenyl)benzene-1,4-diol. S-Adenosyl-L-methionine + 2-Methoxy-6-all-trans-polyprenyl-1,4-benzoquinol <=> S-Adenosyl-L-homocysteine + 5-Methoxy-2-methyl-3-(all-trans-polyprenyl)benzene-1,4-diol (R09737, EC 2.1.1.201). Catalysed by demethylmenaquinone methyltransferase / 2-methoxy-6-polyprenyl-1,4-benzoquinol methylase: Trad_1207.
D-Fructose 6-phosphate <=> D-Mannose 6-phosphate. D-Mannose 6-phosphate <=> D-Fructose 6-phosphate (R00772, EC 5.3.1.8). Catalysed by mannose-6-phosphate isomerase: Trad_0183.
D-Mannose 1-phosphate <=> GDP-mannose. GTP + D-Mannose 1-phosphate <=> Diphosphate + GDP-mannose (R00885, EC 2.7.7.13). Catalysed by mannose-1-phosphate guanylyltransferase: Trad_2871.
Uroporphyrinogen III <=> Precorrin 2. 2 S-Adenosyl-L-methionine + Uroporphyrinogen III <=> 2 S-Adenosyl-L-homocysteine + Precorrin 2 (R03194, EC 2.1.1.107). Catalysed by uroporphyrin-III C-methyltransferase: Trad_0902.
Anthraniloyl-CoA <=> 2-Methylquinolin-4-ol. Anthraniloyl-CoA + 2 Malonyl-CoA <=> 2-Methylquinolin-4-ol + 3 CO2 + 3 CoA (R12049, EC 2.3.1.-). Catalysed by acyl carrier protein: Trad_2794.
Indoleglycerol phosphate <=> Indole. Indoleglycerol phosphate <=> Indole + D-Glyceraldehyde 3-phosphate (R02340, EC 4.2.1.20). Catalysed by tryptophan synthase alpha chain: Trad_2330; tryptophan synthase beta chain: Trad_2329.
L-Methionine <=> S-Adenosyl-L-methionine. Orthophosphate + Diphosphate + S-Adenosyl-L-methionine <=> ATP + L-Methionine + H2O (R00177, EC 2.5.1.6). Catalysed by S-adenosylmethionine synthetase: Trad_0336.
L-Arogenate <=> L-Phenylalanine. L-Arogenate <=> L-Phenylalanine + H2O + CO2 (R00691, EC 4.2.1.51). Catalysed by prephenate dehydratase: Trad_0488.
trans,trans-Farnesyl diphosphate <=> all-trans-Octaprenyl diphosphate. trans,trans-Farnesyl diphosphate + 5 Isopentenyl diphosphate <=> all-trans-Octaprenyl diphosphate + 5 Diphosphate (R09248, EC 2.5.1.90). Catalysed by octaprenyl-diphosphate synthase: Trad_2635.
Acyl-carrier protein + Malonyl-CoA <=> Malonyl-[acyl-carrier protein]. Malonyl-CoA + Acyl-carrier protein <=> CoA + Malonyl-[acyl-carrier protein] (R01626, EC 2.3.1.39). Catalysed by [acyl-carrier-protein] S-malonyltransferase: Trad_2792.
Acetyl-CoA <=> Malonyl-CoA. ATP + Acetyl-CoA + HCO3- <=> ADP + Orthophosphate + Malonyl-CoA (R00742, EC 6.4.1.2). Catalysed by acetyl-CoA carboxylase, biotin carboxylase subunit: Trad_1116; acetyl-CoA carboxylase carboxyl transferase subunit alpha: Trad_1087; acetyl-CoA carboxylase carboxyl transferase subunit beta: Trad_1086; acetyl-CoA carboxylase biotin carboxyl carrier protein: Trad_1115.
Acetaldehyde <=> Acetate. Acetaldehyde + NAD+ + H2O <=> Acetate + NADH + H+ (R00710, EC 1.2.1.3). Catalysed by aldehyde dehydrogenase (NAD+): Trad_0840.
Acetate <=> Acetyl-CoA. ATP + Acetate + CoA <=> AMP + Diphosphate + Acetyl-CoA (R00235, EC 6.2.1.1). Catalysed by acetyl-CoA synthetase: Trad_0252, Trad_0253.
Propanoyl-CoA + Acetyl-CoA <=> 2-Methylacetoacetyl-CoA. Propanoyl-CoA + Acetyl-CoA <=> CoA + 2-Methylacetoacetyl-CoA (R00927, EC 2.3.1.16). Catalysed by acetyl-CoA acyltransferase: Trad_2739, Trad_2771.
cis-beta-D-Glucosyl-2-hydroxycinnamate <=> cis-2-Hydroxycinnamate. cis-beta-D-Glucosyl-2-hydroxycinnamate + H2O <=> cis-2-Hydroxycinnamate + D-Glucose (R04998, EC 3.2.1.21). Catalysed by beta-glucosidase: Trad_2092.
Acetaldehyde <=> Acetate. Acetaldehyde + NADP+ + H2O <=> Acetate + NADPH + H+ (R00711, EC 1.2.1.-). Catalysed by aldehyde dehydrogenase: Trad_1538.
Malonyl-CoA <=> Dodecanoyl-[acyl-carrier protein]. Malonyl-CoA + Acetyl-CoA <=> Dodecanoyl-[acyl-carrier protein] (R11671). Catalysed by 3-oxoacyl-[acyl-carrier protein] reductase: Trad_1872, Trad_2167, Trad_2793; enoyl-[acyl-carrier protein] reductase I: Trad_2823; [acyl-carrier-protein] S-malonyltransferase: Trad_2792.
L-Aspartate <=> Oxaloacetate. L-Aspartate + 2-Oxoglutarate <=> Oxaloacetate + L-Glutamate (R00355, EC 2.6.1.1). Catalysed by aspartate aminotransferase: Trad_2971.
Oxaloacetate <=> Phosphoenolpyruvate. ATP + Oxaloacetate <=> ADP + Phosphoenolpyruvate + CO2 (R00341, EC 4.1.1.49). Catalysed by phosphoenolpyruvate carboxykinase (ATP): Trad_1360.
